# D-Amino acid metabolism - Erwinia sp. LJJL01
KEGG pathway erwl00470
Organism: Erwinia sp. LJJL01 (Prokaryotes > Bacteria > Enterobacteria > Erwinia)
The steps and any description are KEGG's general ones. This genome's genes are matched to them by orthology.
Only part of this genome's gene assignments is listed here.
Class: Metabolism > Metabolism of other amino acids

## Reactions
D-Glutamine => D-Glutamate. D-Glutamine + H2O <=> D-Glutamate + Ammonia (R01579, EC 3.5.1.2). Catalysed by glutaminase: glsB (ACLI4M_20635).
L-Glutamate <=> D-Glutamate (R00260, EC 5.1.1.3). Catalysed by glutamate racemase: murI (ACLI4M_10420).
LL-2,6-Diaminoheptanedioate <=> meso-2,6-Diaminoheptanedioate (R02735, EC 5.1.1.7). Catalysed by diaminopimelate epimerase: dapF (ACLI4M_10680).
